A KEGG organism pathway
Organism: Diaphorobacter sp. MNS-0 (Prokaryotes > Bacteria > Betaproteobacteria > Diaphorobacter)
Genes are placed on KEGG's reference pathway by orthology. The organism may not use every step.
Only part of this genome's gene assignments is listed here.

Reaction sequence 1 (genes listed for only part of it)
Step 1: Pyruvate => (R)-2-Methylmalate. Reaction R07399.
Step 2: (R)-2-Methylmalate <=> 2-Methylmaleate. (R)-2-Methylmalate <=> 2-Methylmaleate + H2O (R03896, EC 4.2.1.35). Catalysed by 3-isopropylmalate/(R)-2-methylmalate dehydratase large subunit: leuC (K2L43_13810); 3-isopropylmalate/(R)-2-methylmalate dehydratase small subunit: leuD (K2L43_13825).
Step 3: 2-Methylmaleate <=> D-erythro-3-Methylmalate. 2-Methylmaleate + H2O <=> D-erythro-3-Methylmalate (R03898, EC 4.2.1.35). Catalysed by 3-isopropylmalate/(R)-2-methylmalate dehydratase large subunit: leuC; 3-isopropylmalate/(R)-2-methylmalate dehydratase small subunit: leuD.
Step 4: D-erythro-3-Methylmalate <=> 2-Oxobutanoate. 2-Oxobutanoate + CO2 + NADH + H+ <=> D-erythro-3-Methylmalate + NAD+ (R00994, EC 1.1.1.85). Catalysed by 3-isopropylmalate dehydrogenase: leuB (K2L43_13830).

Further reactions
- Pyruvate => Parapyruvate. Parapyruvate <=> 2 Pyruvate (R00008, EC 4.1.3.17). Catalysed by 4-hydroxy-4-methyl-2-oxoglutarate aldolase: ligK (K2L43_18875).
- Pyruvate => (S)-2-Acetolactate. (S)-2-Acetolactate + CO2 <=> 2 Pyruvate (R00226, EC 2.2.1.6). Catalysed by acetolactate synthase I/III small subunit: ilvN (K2L43_10815).
- Itaconate <=> Itaconyl-CoA. ATP + Itaconate + CoA <=> ADP + Orthophosphate + Itaconyl-CoA (R02404, EC 6.2.1.5). Catalysed by succinyl-CoA synthetase alpha subunit: sucD (K2L43_18030); succinyl-CoA synthetase beta subunit: sucC (K2L43_18035).

Name of this pathway: C5-Branched dibasic acid metabolism - Diaphorobacter sp. MNS-0
KEGG pathway dim00660
Class: Metabolism > Carbohydrate metabolism
